Pathway: Biosynthesis of secondary metabolites - Borrelia venezuelensis
KEGG pathway bvw01110
Organism: Borrelia venezuelensis (Prokaryotes > Bacteria > Spirochaetota > Borrelia)
The steps and any description are KEGG's general ones. This genome's genes are matched to them by orthology.
Class: Pathway map

## C5 isoprenoid biosynthesis, mevalonate pathway (module M00095, partly present)
(1) Acetyl-CoA <=> Acetoacetyl-CoA. 2 Acetyl-CoA <=> CoA + Acetoacetyl-CoA (R00238, EC 2.3.1.9). Catalysed by acetyl-CoA C-acetyltransferase: bvRMA01_000106.
(2) Acetoacetyl-CoA + Acetyl-CoA <=> (S)-3-Hydroxy-3-methylglutaryl-CoA. (S)-3-Hydroxy-3-methylglutaryl-CoA + CoA <=> Acetyl-CoA + H2O + Acetoacetyl-CoA (R01978, EC 2.3.3.10). Catalysed by hydroxymethylglutaryl-CoA synthase: bvRMA01_000687.
(3) (S)-3-Hydroxy-3-methylglutaryl-CoA <=> (R)-Mevalonate. Reaction R02082. No gene is listed for this step.
(4) (R)-Mevalonate <=> (R)-5-Phosphomevalonate. ATP + (R)-Mevalonate <=> ADP + (R)-5-Phosphomevalonate (R02245, EC 2.7.1.36). Catalysed by mevalonate kinase: mvk (bvRMA01_000692).
(5) (R)-5-Phosphomevalonate <=> (R)-5-Diphosphomevalonate. ATP + (R)-5-Phosphomevalonate <=> ADP + (R)-5-Diphosphomevalonate (R03245, EC 2.7.4.2). Catalysed by phosphomevalonate kinase: bvRMA01_000691.
(6) (R)-5-Diphosphomevalonate <=> Isopentenyl diphosphate. ATP + (R)-5-Diphosphomevalonate <=> ADP + Orthophosphate + Isopentenyl diphosphate + CO2 (R01121, EC 4.1.1.33). Catalysed by diphosphomevalonate decarboxylase: mvaD (bvRMA01_000690).
(7) Isopentenyl diphosphate <=> Dimethylallyl diphosphate (R01123, EC 5.3.3.2). Catalysed by isopentenyl-diphosphate Delta-isomerase: fni (bvRMA01_000688).

## Further reactions
  (S)-3-Hydroxy-3-methylglutaryl-CoA <=> (R)-Mevalonate. (R)-Mevalonate + CoA + 2 NAD+ <=> (S)-3-Hydroxy-3-methylglutaryl-CoA + 2 NADH + 2 H+ (R02081, EC 1.1.1.88). Catalysed by hydroxymethylglutaryl-CoA reductase: bvRMA01_000689.
  L-Glutamate <=> L-Glutamyl-tRNA(Glu). tRNA(Glu) + L-Glutamate + ATP <=> L-Glutamyl-tRNA(Glu) + Diphosphate + AMP (R05578, EC 6.1.1.17). Catalysed by glutamyl-tRNA synthetase: bvRMA01_000363.
  2-Phosphoglycolate <=> Glycolate. 2-Phosphoglycolate + H2O <=> Glycolate + Orthophosphate (R01334, EC 3.1.3.18). Catalysed by phosphoglycolate phosphatase: bvRMA01_000680.
  Glycine <=> L-Serine. 5,10-Methylenetetrahydrofolate + Glycine + H2O <=> Tetrahydrofolate + L-Serine (R00945, EC 2.1.2.1). Catalysed by glycine hydroxymethyltransferase: bvRMA01_000601.
  D-Fructose 6-phosphate <=> D-Mannose 6-phosphate. D-Mannose 6-phosphate <=> D-Fructose 6-phosphate (R00772, EC 5.3.1.8). Catalysed by mannose-6-phosphate isomerase: manA (bvRMA01_000398).
  D-Mannose 6-phosphate <=> D-Mannose 1-phosphate (R01818, EC 5.4.2.8). Catalysed by phosphomannomutase: bvRMA01_000849.
  Anthraniloyl-CoA <=> 2-Methylquinolin-4-ol. Anthraniloyl-CoA + 2 Malonyl-CoA <=> 2-Methylquinolin-4-ol + 3 CO2 + 3 CoA (R12049, EC 2.3.1.-). Catalysed by acyl carrier protein: acpP (bvRMA01_000709).
  L-Methionine <=> S-Adenosyl-L-methionine. Orthophosphate + Diphosphate + S-Adenosyl-L-methionine <=> ATP + L-Methionine + H2O (R00177, EC 2.5.1.6). Catalysed by S-adenosylmethionine synthetase: metK (bvRMA01_000367).
  Carbamoyl phosphate <=> L-Citrulline. Carbamoyl phosphate + L-Ornithine <=> Orthophosphate + L-Citrulline (R01398, EC 2.1.3.3). Catalysed by ornithine carbamoyltransferase: argF (bvRMA01_000856).
  trans,trans-Farnesyl diphosphate <=> di-trans,poly-cis-Undecaprenyl diphosphate. trans,trans-Farnesyl diphosphate + 8 Isopentenyl diphosphate <=> di-trans,poly-cis-Undecaprenyl diphosphate + 8 Diphosphate (R06447, EC 2.5.1.31). Catalysed by undecaprenyl diphosphate synthase: uppS (bvRMA01_000117).
  trans,trans-Farnesyl diphosphate <=> all-trans-Octaprenyl diphosphate. trans,trans-Farnesyl diphosphate + 5 Isopentenyl diphosphate <=> all-trans-Octaprenyl diphosphate + 5 Diphosphate (R09248, EC 2.5.1.90). Catalysed by octaprenyl-diphosphate synthase: bvRMA01_000312.
  Pyruvate <=> Phosphoenolpyruvate. ATP + Pyruvate <=> ADP + Phosphoenolpyruvate (R00200, EC 2.7.1.40). Catalysed by pyruvate kinase: pyk (bvRMA01_000342).
  Dimethylallyl diphosphate <=> tRNA containing 6-isopentenyladenosine. Dimethylallyl diphosphate + tRNA adenine <=> Diphosphate + tRNA containing 6-isopentenyladenosine (R01122, EC 2.5.1.75). Catalysed by tRNA dimethylallyltransferase: miaA (bvRMA01_000834).
  3-Phospho-D-glycerate <=> 3-Phospho-D-glyceroyl phosphate. ATP + 3-Phospho-D-glycerate <=> ADP + 3-Phospho-D-glyceroyl phosphate (R01512, EC 2.7.2.3). Catalysed by phosphoglycerate kinase: bvRMA01_000055.
  2-Phospho-D-glycerate <=> Phosphoenolpyruvate. 2-Phospho-D-glycerate <=> Phosphoenolpyruvate + H2O (R00658, EC 4.2.1.11). Catalysed by enolase 1/2/3: eno (bvRMA01_000331).
  2-Phospho-D-glycerate <=> 3-Phospho-D-glycerate (R01518, EC 5.4.2.11). Catalysed by 2,3-bisphosphoglycerate-dependent phosphoglycerate mutase: gpmA (bvRMA01_000662).
  Ammonia <=> Carbamoyl phosphate. ATP + Ammonia + HCO3- <=> ADP + Carbamoyl phosphate + H2O (R00150, EC 2.7.2.2). Catalysed by carbamate kinase: arcC (bvRMA01_000858).
  ATP + Glycerol <=> ADP + sn-Glycerol 3-phosphate (R00847, EC 2.7.1.30). Catalysed by glycerol kinase: glpK (bvRMA01_000236).
  Phosphatidate <=> CDP-diacylglycerol. CTP + Phosphatidate <=> Diphosphate + CDP-diacylglycerol (R01799, EC 2.7.7.41). Catalysed by phosphatidate cytidylyltransferase: bvRMA01_000116.
  CDP-diacylglycerol <=> Phosphatidylcholine. CDP-diacylglycerol + Choline <=> CMP + Phosphatidylcholine (R05794, EC 2.7.8.24). Catalysed by phosphatidylcholine synthase: bvRMA01_000245.
  Phosphatidate <=> 1-Acyl-sn-glycerol 3-phosphate. Phosphatidate + CoA <=> 1-Acyl-sn-glycerol 3-phosphate + Acyl-CoA (R02241, EC 2.3.1.51). Catalysed by 1-acyl-sn-glycerol-3-phosphate acyltransferase: bvRMA01_000037.
  ADP <=> ATP. ATP + NDP <=> ADP + Nucleoside triphosphate (R00331, EC 2.7.4.6). Catalysed by nucleoside-diphosphate kinase: bvRMA01_000465.
  sn-Glycerol 3-phosphate <=> Glycerone phosphate. sn-Glycerol 3-phosphate + NAD+ <=> Glycerone phosphate + NADH + H+ (R00842, EC 1.1.1.94). Catalysed by glycerol-3-phosphate dehydrogenase (NAD(P)+): bvRMA01_000359.
  sn-Glycerol 3-phosphate <=> Glycerone phosphate. sn-Glycerol 3-phosphate + NADP+ <=> Glycerone phosphate + NADPH + H+ (R00844, EC 1.1.1.94). Catalysed by glycerol-3-phosphate dehydrogenase (NAD(P)+): bvRMA01_000359.
  sn-Glycerol 3-phosphate <=> Glycerone phosphate. sn-Glycerol 3-phosphate + FAD <=> Glycerone phosphate + FADH2 (R00848, EC 1.1.5.3). Catalysed by glycerol-3-phosphate dehydrogenase: bvRMA01_000239.
  sn-Glycerol 3-phosphate <=> 1-Acyl-sn-glycerol 3-phosphate. sn-Glycerol 3-phosphate + Acyl-CoA <=> 1-Acyl-sn-glycerol 3-phosphate + CoA (R00851, EC 2.3.1.15). Catalysed by glycerol-3-phosphate O-acyltransferase: bvRMA01_000323.
  D-Fructose 6-phosphate <=> D-Fructose 1,6-bisphosphate. ATP + D-Fructose 6-phosphate <=> ADP + D-Fructose 1,6-bisphosphate (R00756, EC 2.7.1.11). Catalysed by 6-phosphofructokinase 1: bvRMA01_000734.
  D-Fructose 1,6-bisphosphate <=> Glycerone phosphate + D-Glyceraldehyde 3-phosphate (R01068, EC 4.1.2.13). Catalysed by fructose-bisphosphate aldolase, class II: fbaA (bvRMA01_000441).
  D-Glyceraldehyde 3-phosphate <=> Glycerone phosphate (R01015, EC 5.3.1.1). Catalysed by triosephosphate isomerase (TIM): bvRMA01_000054.
  D-Glyceraldehyde 3-phosphate <=> 3-Phospho-D-glyceroyl phosphate. D-Glyceraldehyde 3-phosphate + Orthophosphate + NAD+ <=> 3-Phospho-D-glyceroyl phosphate + NADH + H+ (R01061, EC 1.2.1.12). Catalysed by glyceraldehyde 3-phosphate dehydrogenase (phosphorylating): gap (bvRMA01_000056).
  D-Ribose 5-phosphate <=> 5-Phospho-alpha-D-ribose 1-diphosphate. ATP + D-Ribose 5-phosphate <=> AMP + 5-Phospho-alpha-D-ribose 1-diphosphate (R01049, EC 2.7.6.1). Catalysed by ribose-phosphate pyrophosphokinase: bvRMA01_000544.
  D-Ribose 5-phosphate <=> D-Ribulose 5-phosphate (R01056, EC 5.3.1.6). Catalysed by ribose 5-phosphate isomerase A: rpiA (bvRMA01_000661).
  D-Fructose 6-phosphate <=> D-Fructose 1,6-bisphosphate. Diphosphate + D-Fructose 6-phosphate <=> Orthophosphate + D-Fructose 1,6-bisphosphate (R00764, EC 2.7.1.90). Catalysed by diphosphate-dependent phosphofructokinase: bvRMA01_000020.
  L-Arginine <=> L-Citrulline. L-Arginine + H2O <=> L-Citrulline + Ammonia (R00552, EC 3.5.3.6). Catalysed by arginine deiminase: arcA (bvRMA01_000855).
  D-Glucose 1-phosphate <=> alpha-D-Glucose 6-phosphate (R00959, EC 5.4.2.2). Catalysed by phosphoglucomutase: bvRMA01_000004, bvRMA01_000863, bvRMA01_000921, bvRMA01_001041.
  alpha-D-Glucose 6-phosphate <=> beta-D-Glucose 6-phosphate (R02739, EC 5.3.1.9). Catalysed by glucose-6-phosphate isomerase: bvRMA01_000737.
  beta-D-Glucose 6-phosphate <=> D-Glucono-1,5-lactone 6-phosphate. beta-D-Glucose 6-phosphate + NADP+ <=> D-Glucono-1,5-lactone 6-phosphate + NADPH + H+ (R02736, EC 1.1.1.363, 1.1.1.49). Catalysed by glucose-6-phosphate 1-dehydrogenase: bvRMA01_000641.
  D-Glucono-1,5-lactone 6-phosphate <=> 6-Phospho-D-gluconate. D-Glucono-1,5-lactone 6-phosphate + H2O <=> 6-Phospho-D-gluconate (R02035, EC 3.1.1.31). Catalysed by 6-phosphogluconolactonase: bvRMA01_000217.
  6-Phospho-D-gluconate <=> D-Ribulose 5-phosphate. 6-Phospho-D-gluconate + NADP+ <=> D-Ribulose 5-phosphate + CO2 + NADPH + H+ (R01528, EC 1.1.1.44). Catalysed by 6-phosphogluconate dehydrogenase: gnd (bvRMA01_000561).
  6-Phospho-D-gluconate <=> D-Ribulose 5-phosphate. 6-Phospho-D-gluconate + NAD+ <=> D-Ribulose 5-phosphate + CO2 + NADH + H+ (R10221, EC 1.1.1.343). Catalysed by 6-phosphogluconate dehydrogenase: gnd.
  beta-D-Glucose 6-phosphate <=> D-Glucono-1,5-lactone 6-phosphate. beta-D-Glucose 6-phosphate + NAD+ <=> D-Glucono-1,5-lactone 6-phosphate + NADH + H+ (R10907, EC 1.1.1.363). Catalysed by glucose-6-phosphate 1-dehydrogenase: bvRMA01_000641.
  alpha-D-Glucose 6-phosphate <=> beta-D-Fructose 6-phosphate (R02740, EC 5.3.1.9). Catalysed by glucose-6-phosphate isomerase: bvRMA01_000737.
  alpha-D-Glucose 6-phosphate <=> D-Fructose 6-phosphate (R13199, EC 5.3.1.9). Catalysed by glucose-6-phosphate isomerase: bvRMA01_000737.
  D-Glucose 1-phosphate <=> D-Glucose 6-phosphate (R08639, EC 5.4.2.2). Catalysed by phosphoglucomutase: bvRMA01_000004, bvRMA01_000863, bvRMA01_000921, bvRMA01_001041.
  D-Glucose 6-phosphate <=> D-Fructose 6-phosphate (R00771, EC 5.3.1.9). Catalysed by glucose-6-phosphate isomerase: bvRMA01_000737.
  Starch <=> D-Glucose 1-phosphate. Starch + Orthophosphate <=> Amylose + D-Glucose 1-phosphate (R02111, EC 2.4.1.1). Catalysed by 4-alpha-glucanotransferase: malQ (bvRMA01_000159).
  AMP <=> ADP. ATP + AMP <=> 2 ADP (R00127, EC 2.7.4.3). Catalysed by adenylate kinase: bvRMA01_000407.
  IMP <=> Xanthosine 5'-phosphate. IMP + NAD+ + H2O <=> Xanthosine 5'-phosphate + NADH + H+ (R01130, EC 1.1.1.205). Catalysed by IMP dehydrogenase: guaB (bvRMA01_001174), guaB (bvRMA01_001206).
  Xanthosine 5'-phosphate <=> Xanthine. Xanthosine 5'-phosphate + Diphosphate <=> Xanthine + 5-Phospho-alpha-D-ribose 1-diphosphate (R02142, EC 2.4.2.8). Catalysed by hypoxanthine phosphoribosyltransferase: hpt (bvRMA01_000414).
  (S)-Lactate <=> Pyruvate. (S)-Lactate + NAD+ <=> Pyruvate + NADH + H+ (R00703, EC 1.1.1.27). Catalysed by L-lactate dehydrogenase: bvRMA01_000084.
  Apo-[acyl-carrier protein] <=> Acyl-carrier protein. CoA + Apo-[acyl-carrier protein] <=> Adenosine 3',5'-bisphosphate + Acyl-carrier protein (R01625, EC 2.7.8.7). Catalysed by holo-[acyl-carrier protein] synthase: acpS (bvRMA01_000010).
  1-(5'-Phosphoribosyl)-5-amino-4-(N-succinocarboxamide)-imidazole <=> 1-(5'-Phosphoribosyl)-5-amino-4-imidazolecarboxamide. 1-(5'-Phosphoribosyl)-5-amino-4-(N-succinocarboxamide)-imidazole <=> Fumarate + 1-(5'-Phosphoribosyl)-5-amino-4-imidazolecarboxamide (R04559, EC 4.3.2.2). Catalysed by adenylosuccinate lyase: bvRMA01_000416.
  UDP-glucose <=> D-Glucose 1-phosphate. UTP + D-Glucose 1-phosphate <=> Diphosphate + UDP-glucose (R00289, EC 2.7.7.9). Catalysed by UTP--glucose-1-phosphate uridylyltransferase: bvRMA01_000003, bvRMA01_000201, bvRMA01_000864, bvRMA01_000920, bvRMA01_001042.
